AGORA2 Escherichia coli EC1736: Histidine metabolism
Organism: Escherichia coli EC1736
17 reactions and 21 genes.

1. ATP phosphoribosyltransferase (ATPPRT), EC 2.4.2.17
   ATP + 5-Phospho-alpha-D-ribose 1-diphosphate => Diphosphate + 1-(5-Phosphoribosyl)-ATP  (cytosol)
   Genes: 1005538.3.2609_1.peg

2. phosphoribosyl-ATP pyrophosphatase (PRATPP), EC 3.6.1.31
   H2O + 1-(5-Phosphoribosyl)-ATP => H+ + Diphosphate + 1-(5-Phosphoribosyl)-AMP  (cytosol)
   Genes: 1005538.3.2616_5_4.peg

3. phosphoribosyl-AMP cyclohydrolase (PRAMPC), EC 3.5.4.19
   H2O + 1-(5-Phosphoribosyl)-AMP => 1-(5-Phosphoribosyl)-5-[(5-phosphoribosylamino)methylideneamino]imidazole-4-carboxamide  (cytosol)
   Genes: 1005538.3.2616_5_4.peg

4. 1-(5-phosphoribosyl)-5-[(5-phosphoribosylamino)methylideneamino)imidazole-4-carboxamide isomerase (PRMICI), EC 5.3.1.16
   1-(5-Phosphoribosyl)-5-[(5-phosphoribosylamino)methylideneamino]imidazole-4-carboxamide <=> 5-[(5-phospho-1-deoxyribulos-1-ylamino)methylideneamino]-1-(5-phosphoribosyl)imidazole-4-carboxamide  (cytosol)
   Genes: 1005538.3.2614_6.peg

5. Imidazole-glycerol-3-phosphate synthase (IG3PS), EC 2.4.2.-
   L-glutamine + 5-[(5-phospho-1-deoxyribulos-1-ylamino)methylideneamino]-1-(5-phosphoribosyl)imidazole-4-carboxamide => 5-Amino-1-(5-Phospho-D-ribosyl)imidazole-4-carboxamide + D-erythro-1-(Imidazol-4-yl)glycerol 3-phosphate + L-glutamate + H+  (cytosol)
   Genes: 1005538.3.2613_7.peg

6. imidazoleglycerol-phosphate dehydratase (IGPDH), EC 4.2.1.19
   D-erythro-1-(Imidazol-4-yl)glycerol 3-phosphate => H2O + 3-(Imidazol-4-yl)-2-oxopropyl phosphate  (cytosol)
   Genes: 1005538.3.2612_11_8.peg

7. Histidinol-phosphate aminotransferase (EC 2.6.1.9) (HSTPTr)
   2-Oxoglutarate + L-Histidinol phosphate <=> L-glutamate + 3-(Imidazol-4-yl)-2-oxopropyl phosphate  (cytosol)
   Genes: 1005538.3.2611_9.peg

8. formimidoylglutamase (FGLU), EC 3.5.3.8
   N-Formimidoyl-L-glutamate + H2O + H+ => Formamide + L-glutamate  (cytosol)
   Genes: ECEC1736_RS02375

9. histidinol-phosphatase (HISTP), EC 3.1.3.15
   H2O + L-Histidinol phosphate => L-Histidinol + phosphate  (cytosol)
   Genes: 1005538.3.2612_11_8.peg

10. histidinol dehydrogenase (HISTD), EC 1.1.1.23
   H2O + L-Histidinol + 2 NAD+ => 3 H+ + L-histidine + 2 NADH  (cytosol)
   Genes: 1005538.3.2610_15.peg

11. Histidase (HISD), EC 4.3.1.3
   L-histidine => Ammonium + Urocanate  (cytosol)
   Genes: ECEC1736_RS29305 or WP_001301840.1

12. Histidine Decarboxylase (HISDC), EC 4.1.1.22, 4.1.1.28
   H+ + L-histidine => CO2 + Histamine  (cytosol)
   Genes: WP_001005582.1 or ECEC1736_RS02610

13. L-histidinol:NAD+ oxidoreductase (HISTDOX)
   L-Histidinol + NAD+ <=> H+ + L-Histidinal + NADH  (cytosol)
   Genes: (WP_001302028.1 or ECEC1736_RS12780) or (ECEC1736_RS12780 or WP_001302028.1)

14. L-histidinal:NAD+ oxidoreductase (HISTLOX)
   H2O + L-Histidinal + NAD+ => 2 H+ + L-histidine + NADH  (cytosol)
   Genes: (ECEC1736_RS12780 or WP_001302028.1) or (WP_001302028.1 or ECEC1736_RS12780)

15. Imidazole Acetaldeyde Dehydrogenase (IMACTD), EC 1.2.1.3
   H2O + imidazole-4-acetaldehyde + NAD+ => 2 H+ + imidazol-4-ylacetate + NADH  (cytosol)
   Genes: WP_000115947.1 or WP_001075665.1 or WP_000048659.1 or WP_001301920.1 or WP_000153502.1

16. iad[c] amidohydrolase (INHINDH), EC 3.5.1.4
   H2O + Indole-3-acetamide => indole-3-acetate + Ammonium  (cytosol)
   Genes: ECEC1736_RS23710

17. N-Formyl-L-aspartate amidohydrolase (NFASPAH)
   H2O + N-Formyl-L-aspartate <=> L-aspartate + Formate  (cytosol)
   Genes: ECEC1736_RS14370

Genes: 1005538.3.2609_1.peg, ECEC1736_RS02375, ECEC1736_RS29305, WP_001301840.1, WP_001005582.1, ECEC1736_RS02610, 1005538.3.2610_15.peg, WP_001302028.1, ECEC1736_RS12780, 1005538.3.2612_11_8.peg, 1005538.3.2611_9.peg, 1005538.3.2613_7.peg, WP_000115947.1, WP_001075665.1, WP_000048659.1, WP_001301920.1, WP_000153502.1, ECEC1736_RS23710, ECEC1736_RS14370, 1005538.3.2616_5_4.peg, 1005538.3.2614_6.peg